One subsystem of blankName (saracardoso/Metabolic_Models), a genome-scale metabolic model of Homo sapiens: 4034 reactions and 586 genes (part 10 of 22).

- 3alpha,7alpha-dihydroxy-5beta-cholestanate [mitochondria] => 3alpha,7alpha-dihydroxy-5beta-cholestanate [peroxisome]. Lipid, Flip-Flop Intracellular Transport (EC 4.1.1.34), no gene assigned. PMID 12840657. MetaNetX MNXR97377. Closed in the default model.
- 3alpha,7alpha-dihydroxy-5beta-cholestanate [cytosol] => 3alpha,7alpha-dihydroxy-5beta-cholestanate [endoplasmic reticulum]. MAR01695, no gene assigned. PMID 12543708. MetaNetX MNXR97377. Closed in the default model.
- 3alpha,7alpha-dihydroxy-5beta-cholestanate [cytosol] + ATP [cytosol] + H2O [cytosol] => 3alpha,7alpha-dihydroxy-5beta-cholestanate [peroxisome] + ADP [cytosol] + H+ [cytosol] + Pi [cytosol]. MAR01696, encoded by ABCD3. PMID 17173541. MetaNetX MNXR106327.
- 25(R)DHCA-CoA [cytosol] <=> 25(R)DHCA-CoA [peroxisome]. MAR01701, no gene assigned. PMID 12543708. MetaNetX MNXR105428, MNXR125299.
- 25(R)DHCA-CoA [endoplasmic reticulum] + 2 ATP [endoplasmic reticulum] + 2 H2O [endoplasmic reticulum] => 25(R)DHCA-CoA [peroxisome] + 2 ADP [endoplasmic reticulum] + 2 H+ [endoplasmic reticulum] + 2 Pi [endoplasmic reticulum]. MAR01702, no gene assigned. PMID 12543708, 17034878. MetaNetX MNXR105423. Closed in the default model.
- chenodeoxycholoyl-CoA [cytosol] <=> chenodeoxycholoyl-CoA [peroxisome]. MAR01717, no gene assigned. PMID 10884298, 6469982. MetaNetX MNXR105425.
- chenodeoxycholoyl-CoA [cytosol] => chenodeoxycholoyl-CoA [endoplasmic reticulum]. MAR01725, no gene assigned. PMID 10884298, 6469982. MetaNetX MNXR105425. Closed in the default model.
- 5beta-cholestan-3alpha,7alpha,12alpha,24(S)-tetrol [cytosol] => 5beta-cholestan-3alpha,7alpha,12alpha,24(S)-tetrol [mitochondria]. MAR01744, no gene assigned. PMID 12543708. MetaNetX MNXR125307. Closed in the default model.
- 5beta-cholestan-3alpha,7alpha,24(S)-triol [cytosol] => 5beta-cholestan-3alpha,7alpha,24(S)-triol [mitochondria]. MAR01745, no gene assigned. PMID 12543708. MetaNetX MNXR125302. Closed in the default model.
- tetraHCA [mitochondria] => tetraHCA [cytosol]. MAR01752, no gene assigned. PMID 12543708. MetaNetX MNXR125303. Closed in the default model.
- 3,7,24THCA [mitochondria] => 3,7,24THCA [cytosol]. MAR01753, no gene assigned. PMID 12543708. MetaNetX MNXR125308. Closed in the default model.
- 25(R)TetraHCA-CoA [cytosol] => 25(R)TetraHCA-CoA [peroxisome]. MAR01758, no gene assigned. PMID 12543708. MetaNetX MNXR125305. Closed in the default model.
- 3,7,24THCA-CoA [cytosol] => 3,7,24THCA-CoA [peroxisome]. MAR01759, no gene assigned. PMID 12543708. MetaNetX MNXR125304. Closed in the default model.
- 27-hydroxycholesterol [cytosol] => 27-hydroxycholesterol [mitochondria]. MAR01764, no gene assigned. Closed in the default model.
- 5beta-cholestane-3alpha,7alpha,12alpha,26-tetrol [cytosol] => 5beta-cholestane-3alpha,7alpha,12alpha,26-tetrol [mitochondria]. MAR01772, no gene assigned. PMID 12543708. MetaNetX MNXR125311. Closed in the default model.
- 5beta-cholestane-3alpha,7alpha,26-triol [cytosol] => 5beta-cholestane-3alpha,7alpha,26-triol [mitochondria]. MAR01774, no gene assigned. PMID 12543708. MetaNetX MNXR105426, MNXR125310. Closed in the default model.
- chenodiol [cytosol] => chenodiol [endoplasmic reticulum]. MAR01854, no gene assigned. PMID 15975683. MetaNetX MNXR105415. Closed in the default model.
- 2 ATP [peroxisome] + 2 H2O [peroxisome] + taurocholate [peroxisome] => 2 ADP [peroxisome] + 2 H+ [peroxisome] + 2 Pi [peroxisome] + taurocholate [extracellular]. MAR01857, no gene assigned. PMID 12663868, 14716480, 15209530, 15297262, 1599411, 17416343, 9068608. MetaNetX MNXR104744. Closed in the default model.
- Na+ [extracellular] + taurocholate [extracellular] => Na+ [cytosol] + taurocholate [cytosol]. MAR01855, encoded by SLC10A1. PMID 6469982. Closed in the default model.
- taurocholate [extracellular] => taurocholate [cytosol]. Bile Acid Intracellular Transport (EC 6.2.1.5), no gene assigned. MetaNetX MNXR104745. Closed in the default model.
- ATP [cytosol] + H2O [cytosol] + taurocholate [extracellular] => ADP [cytosol] + H+ [cytosol] + Pi [cytosol] + taurocholate [cytosol]. Bile Acid Transport by ABCa8, encoded by ABCA8. Rhea 65965, 65964. Closed in the default model.
- 2 ATP [peroxisome] + 2 H2O [peroxisome] + taurochenodeoxycholate [peroxisome] => 2 ADP [peroxisome] + 2 H+ [peroxisome] + 2 Pi [peroxisome] + taurochenodeoxycholate [extracellular]. MAR01861, no gene assigned. PMID 15297262, 17416343. MetaNetX MNXR105431. Closed in the default model.
- taurochenodeoxycholate [extracellular] => taurochenodeoxycholate [cytosol]. Bile Acid Intracellular Transport (EC 4.2.1.17), no gene assigned. MetaNetX MNXR104750. Closed in the default model.
- NADH [mitochondria] + NADP+ [mitochondria] + H+ [inner mitochondria] => H+ [mitochondria] + NAD+ [mitochondria] + NADPH [mitochondria]. MAR04271 (EC 1.6.1.1, 1.6.1.2), encoded by NNT. PMID 10216162, 12223207. Rhea 47994, 47992; KEGG R00112; MetaNetX MNXR101898, MNXR104804.
- 1-acylglycerol-chylomicron pool [extracellular] => 1-acylglycerol-chylomicron pool [cytosol]. MAR00004, no gene assigned. Closed in the default model.
- NEFA blood pool in => 0.0048 (10Z)-heptadecenoic acid + 0.0016 (11Z,14Z)-eicosadienoic acid + 0.0016 (11Z,14Z,17Z)-eicosatrienoic acid + 0.0001 (13Z)-eicosenoic acid + 0.0001 (13Z)-octadecenoic acid + 0.0001 (13Z,16Z)-docosadienoic acid + 0.0001 (4Z,7Z,10Z,13Z,16Z)-DPA + 0.0001 (6Z,9Z)-octadecadienoic acid + 0.0001 (6Z,9Z,12Z,15Z,18Z)-TPA + 0.0001 (6Z,9Z,12Z,15Z,18Z,21Z)-THA + 0.0001 (7Z)-octadecenoic acid + 0.0001 (7Z)-tetradecenoic acid + 0.0001 (9E)-tetradecenoic acid + 0.0001 (9Z,12Z,15Z,18Z)-TTA + 0.0001 (9Z,12Z,15Z,18Z,21Z)-TPA + 0.0001 10,13,16,19-docosatetraenoic acid + 0.0001 10,13,16-docosatriynoic acid + 0.0001 12,15,18,21-tetracosatetraenoic acid + 0.0001 13,16,19-docosatrienoic acid + 0.0001 7-palmitoleic acid + 0.0001 8,11-eicosadienoic acid + 0.0001 9-eicosenoic acid + 0.0001 9-heptadecylenic acid + 0.0017 adrenic acid + 0.0137 arachidonate + 0.0007 behenic acid + 0.0005 cerotic acid + 0.0001 cis-cetoleic acid + 0.0002 cis-erucic acid + 0.0001 cis-gondoic acid + 0.0001 cis-vaccenic acid + 0.0046 DHA + 0.0025 dihomo-gamma-linolenate + 0.0019 DPA + 0.0011 eicosanoate + 0.0001 elaidate + 0.002 EPA + 0.0048 gamma-linolenate + 0.0001 henicosanoic acid + 0.0034 lauric acid + 0.0012 lignocerate + 0.071 linoleate + 0.0005 linolenate + 0.0056 margaric acid + 0.0005 mead acid + 0.0283 myristic acid + 0.0003 nervonic acid + 0.0001 nonadecylic acid + 0.3746 oleate + 0.0001 omega-3-arachidonic acid + 0.2949 palmitate + 0.0686 palmitolate + 0.003 pentadecylic acid + 0.0001 physeteric acid + 0.1031 stearate + 0.0001 stearidonic acid + 0.0002 tricosanoic acid + 0.0001 tridecylic acid + 0.0001 ximenic acid in the extracellular. MAR00015, no gene assigned. Closed in the default model.
- (10Z)-heptadecenoic acid [extracellular] => (10Z)-heptadecenoic acid [cytosol]. MAR00240, encoded by SLC27A6 or FABP3 or SLC27A1 or CD36 or SLC27A3 or FABP2 or FABP1 or FABP7 or FABP5 or SLC27A4 or FABP6 or FABP4 or FABP12 or FABP9. Closed in the default model.
- (10Z)-heptadecenoic acid [cytosol] + ATP [cytosol] + H2O [cytosol] => (10Z)-heptadecenoic acid [extracellular] + ADP [cytosol] + H+ [cytosol] + Pi [cytosol]. MAR00243, encoded by ABCA1.
- (11Z,14Z)-eicosadienoic acid [extracellular] => (11Z,14Z)-eicosadienoic acid [cytosol]. MAR00428, encoded by SLC27A6 or FABP3 or SLC27A1 or CD36 or SLC27A3 or FABP2 or FABP1 or FABP7 or FABP5 or SLC27A4 or FABP6 or FABP4 or FABP12 or FABP9. Closed in the default model.
- (11Z,14Z)-eicosadienoic acid [cytosol] + ATP [cytosol] + H2O [cytosol] => (11Z,14Z)-eicosadienoic acid [extracellular] + ADP [cytosol] + H+ [cytosol] + Pi [cytosol]. MAR00431, encoded by ABCA1. Closed in the default model.
- (11Z,14Z,17Z)-eicosatrienoic acid [extracellular] => (11Z,14Z,17Z)-eicosatrienoic acid [cytosol]. MAR00380, encoded by SLC27A6 or FABP3 or SLC27A1 or CD36 or SLC27A3 or FABP2 or FABP1 or FABP7 or FABP5 or SLC27A4 or FABP6 or FABP4 or FABP12 or FABP9. Closed in the default model.
- (11Z,14Z,17Z)-eicosatrienoic acid [cytosol] + ATP [cytosol] + H2O [cytosol] => (11Z,14Z,17Z)-eicosatrienoic acid [extracellular] + ADP [cytosol] + H+ [cytosol] + Pi [cytosol]. MAR00383, encoded by ABCA1.
- (13Z)-eicosenoic acid [extracellular] => (13Z)-eicosenoic acid [cytosol]. MAR00288, encoded by SLC27A6 or FABP3 or SLC27A1 or CD36 or SLC27A3 or FABP2 or FABP1 or FABP7 or FABP5 or SLC27A4 or FABP6 or FABP4 or FABP12 or FABP9.
- (13Z)-eicosenoic acid [cytosol] + ATP [cytosol] + H2O [cytosol] => (13Z)-eicosenoic acid [extracellular] + ADP [cytosol] + H+ [cytosol] + Pi [cytosol]. MAR00291, encoded by ABCA1. Closed in the default model.
- (13Z)-octadecenoic acid [extracellular] => (13Z)-octadecenoic acid [cytosol]. MAR00254, encoded by SLC27A6 or FABP3 or SLC27A1 or CD36 or SLC27A3 or FABP2 or FABP1 or FABP7 or FABP5 or SLC27A4 or FABP6 or FABP4 or FABP12 or FABP9. Closed in the default model.
- (13Z)-octadecenoic acid [cytosol] + ATP [cytosol] + H2O [cytosol] => (13Z)-octadecenoic acid [extracellular] + ADP [cytosol] + H+ [cytosol] + Pi [cytosol]. MAR00257, encoded by ABCA1. Closed in the default model.
- (13Z,16Z)-docosadienoic acid [extracellular] => (13Z,16Z)-docosadienoic acid [cytosol]. MAR00432, encoded by SLC27A6 or FABP3 or SLC27A1 or CD36 or SLC27A3 or FABP2 or FABP1 or FABP7 or FABP5 or SLC27A4 or FABP6 or FABP4 or FABP12 or FABP9. Closed in the default model.
- (13Z,16Z)-docosadienoic acid [cytosol] + ATP [cytosol] + H2O [cytosol] => (13Z,16Z)-docosadienoic acid [extracellular] + ADP [cytosol] + H+ [cytosol] + Pi [cytosol]. MAR00435, encoded by ABCA1.
- (4Z,7Z,10Z,13Z,16Z)-DPA [extracellular] => (4Z,7Z,10Z,13Z,16Z)-DPA [cytosol]. MAR00424, encoded by SLC27A6 or FABP3 or SLC27A1 or CD36 or SLC27A3 or FABP2 or FABP1 or FABP7 or FABP5 or SLC27A4 or FABP6 or FABP4 or FABP12 or FABP9. Closed in the default model.
- (4Z,7Z,10Z,13Z,16Z)-DPA [cytosol] + ATP [cytosol] + H2O [cytosol] => (4Z,7Z,10Z,13Z,16Z)-DPA [extracellular] + ADP [cytosol] + H+ [cytosol] + Pi [cytosol]. MAR00427, encoded by ABCA1. Closed in the default model.
- (6Z,9Z)-octadecadienoic acid [extracellular] => (6Z,9Z)-octadecadienoic acid [cytosol]. MAR00274, encoded by SLC27A6 or FABP3 or SLC27A1 or CD36 or SLC27A3 or FABP2 or FABP1 or FABP7 or FABP5 or SLC27A4 or FABP6 or FABP4 or FABP12 or FABP9. Closed in the default model.
- (6Z,9Z)-octadecadienoic acid [cytosol] + ATP [cytosol] + H2O [cytosol] => (6Z,9Z)-octadecadienoic acid [extracellular] + ADP [cytosol] + H+ [cytosol] + Pi [cytosol]. MAR00277, encoded by ABCA1. Closed in the default model.
- (6Z,9Z,12Z,15Z,18Z)-TPA [extracellular] => (6Z,9Z,12Z,15Z,18Z)-TPA [cytosol]. MAR00420, encoded by SLC27A6 or FABP3 or SLC27A1 or CD36 or SLC27A3 or FABP2 or FABP1 or FABP7 or FABP5 or SLC27A4 or FABP6 or FABP4 or FABP12 or FABP9. Closed in the default model.
- (6Z,9Z,12Z,15Z,18Z)-TPA [cytosol] + ATP [cytosol] + H2O [cytosol] => (6Z,9Z,12Z,15Z,18Z)-TPA [extracellular] + ADP [cytosol] + H+ [cytosol] + Pi [cytosol]. MAR00423, encoded by ABCA1. Closed in the default model.
- (6Z,9Z,12Z,15Z,18Z,21Z)-THA [extracellular] => (6Z,9Z,12Z,15Z,18Z,21Z)-THA [cytosol]. MAR00372, encoded by SLC27A6 or FABP3 or SLC27A1 or CD36 or SLC27A3 or FABP2 or FABP1 or FABP7 or FABP5 or SLC27A4 or FABP6 or FABP4 or FABP12 or FABP9. Closed in the default model.
- (6Z,9Z,12Z,15Z,18Z,21Z)-THA [cytosol] + ATP [cytosol] + H2O [cytosol] => (6Z,9Z,12Z,15Z,18Z,21Z)-THA [extracellular] + ADP [cytosol] + H+ [cytosol] + Pi [cytosol]. MAR00375, encoded by ABCA1. Closed in the default model.
- (7Z)-octadecenoic acid [extracellular] => (7Z)-octadecenoic acid [cytosol]. MAR00270, encoded by SLC27A6 or FABP3 or SLC27A1 or CD36 or SLC27A3 or FABP2 or FABP1 or FABP7 or FABP5 or SLC27A4 or FABP6 or FABP4 or FABP12 or FABP9. Closed in the default model.
- (7Z)-octadecenoic acid [cytosol] + ATP [cytosol] + H2O [cytosol] => (7Z)-octadecenoic acid [extracellular] + ADP [cytosol] + H+ [cytosol] + Pi [cytosol]. MAR00273, encoded by ABCA1. Closed in the default model.
- (7Z)-tetradecenoic acid [extracellular] => (7Z)-tetradecenoic acid [cytosol]. MAR00203, encoded by SLC27A6 or FABP3 or SLC27A1 or CD36 or SLC27A3 or FABP2 or FABP1 or FABP7 or FABP5 or SLC27A4 or FABP6 or FABP4 or FABP12 or FABP9. Closed in the default model.
- (7Z)-tetradecenoic acid [cytosol] + ATP [cytosol] + H2O [cytosol] => (7Z)-tetradecenoic acid [extracellular] + ADP [cytosol] + H+ [cytosol] + Pi [cytosol]. MAR00207, encoded by ABCA1. Closed in the default model.
- (9E)-tetradecenoic acid [extracellular] => (9E)-tetradecenoic acid [cytosol]. MAR00199, encoded by SLC27A6 or FABP3 or SLC27A1 or CD36 or SLC27A3 or FABP2 or FABP1 or FABP7 or FABP5 or SLC27A4 or FABP6 or FABP4 or FABP12 or FABP9. Closed in the default model.
- (9E)-tetradecenoic acid [cytosol] + ATP [cytosol] + H2O [cytosol] => (9E)-tetradecenoic acid [extracellular] + ADP [cytosol] + H+ [cytosol] + Pi [cytosol]. MAR00202, encoded by ABCA1. Closed in the default model.
- (9Z,12Z,15Z,18Z)-TTA [extracellular] => (9Z,12Z,15Z,18Z)-TTA [cytosol]. MAR00416, encoded by SLC27A6 or FABP3 or SLC27A1 or CD36 or SLC27A3 or FABP2 or FABP1 or FABP7 or FABP5 or SLC27A4 or FABP6 or FABP4 or FABP12 or FABP9.
- (9Z,12Z,15Z,18Z)-TTA [cytosol] + ATP [cytosol] + H2O [cytosol] => (9Z,12Z,15Z,18Z)-TTA [extracellular] + ADP [cytosol] + H+ [cytosol] + Pi [cytosol]. MAR00419, encoded by ABCA1. Closed in the default model.
- (9Z,12Z,15Z,18Z,21Z)-TPA [extracellular] => (9Z,12Z,15Z,18Z,21Z)-TPA [cytosol]. MAR00368, encoded by SLC27A6 or FABP3 or SLC27A1 or CD36 or SLC27A3 or FABP2 or FABP1 or FABP7 or FABP5 or SLC27A4 or FABP6 or FABP4 or FABP12 or FABP9.
- (9Z,12Z,15Z,18Z,21Z)-TPA [cytosol] + ATP [cytosol] + H2O [cytosol] => (9Z,12Z,15Z,18Z,21Z)-TPA [extracellular] + ADP [cytosol] + H+ [cytosol] + Pi [cytosol]. MAR00371, encoded by ABCA1. Closed in the default model.
- 10,13,16,19-docosatetraenoic acid [extracellular] => 10,13,16,19-docosatetraenoic acid [cytosol]. MAR00388, encoded by SLC27A6 or FABP3 or SLC27A1 or CD36 or SLC27A3 or FABP2 or FABP1 or FABP7 or FABP5 or SLC27A4 or FABP6 or FABP4 or FABP12 or FABP9. Closed in the default model.
- 10,13,16,19-docosatetraenoic acid [cytosol] + ATP [cytosol] + H2O [cytosol] => 10,13,16,19-docosatetraenoic acid [extracellular] + ADP [cytosol] + H+ [cytosol] + Pi [cytosol]. MAR00391, encoded by ABCA1. Closed in the default model.
- 10,13,16-docosatriynoic acid [extracellular] => 10,13,16-docosatriynoic acid [cytosol]. MAR00436, encoded by SLC27A6 or FABP3 or SLC27A1 or CD36 or SLC27A3 or FABP2 or FABP1 or FABP7 or FABP5 or SLC27A4 or FABP6 or FABP4 or FABP12 or FABP9. Closed in the default model.
- 10,13,16-docosatriynoic acid [cytosol] + ATP [cytosol] + H2O [cytosol] => 10,13,16-docosatriynoic acid [extracellular] + ADP [cytosol] + H+ [cytosol] + Pi [cytosol]. MAR00439, encoded by ABCA1.
- 12,15,18,21-tetracosatetraenoic acid [extracellular] => 12,15,18,21-tetracosatetraenoic acid [cytosol]. MAR00392, encoded by SLC27A6 or FABP3 or SLC27A1 or CD36 or SLC27A3 or FABP2 or FABP1 or FABP7 or FABP5 or SLC27A4 or FABP6 or FABP4 or FABP12 or FABP9. Closed in the default model.
- 12,15,18,21-tetracosatetraenoic acid [cytosol] + ATP [cytosol] + H2O [cytosol] => 12,15,18,21-tetracosatetraenoic acid [extracellular] + ADP [cytosol] + H+ [cytosol] + Pi [cytosol]. MAR00395, encoded by ABCA1.
- 13,16,19-docosatrienoic acid [extracellular] => 13,16,19-docosatrienoic acid [cytosol]. MAR00384, encoded by SLC27A6 or FABP3 or SLC27A1 or CD36 or SLC27A3 or FABP2 or FABP1 or FABP7 or FABP5 or SLC27A4 or FABP6 or FABP4 or FABP12 or FABP9. Closed in the default model.
- 13,16,19-docosatrienoic acid [cytosol] + ATP [cytosol] + H2O [cytosol] => 13,16,19-docosatrienoic acid [extracellular] + ADP [cytosol] + H+ [cytosol] + Pi [cytosol]. MAR00387, encoded by ABCA1.
- 7-palmitoleic acid [extracellular] => 7-palmitoleic acid [cytosol]. MAR00232, encoded by SLC27A6 or FABP3 or SLC27A1 or CD36 or SLC27A3 or FABP2 or FABP1 or FABP7 or FABP5 or SLC27A4 or FABP6 or FABP4 or FABP12 or FABP9. Closed in the default model.
- 7-palmitoleic acid [cytosol] + ATP [cytosol] + H2O [cytosol] => 7-palmitoleic acid [extracellular] + ADP [cytosol] + H+ [cytosol] + Pi [cytosol]. MAR00235, encoded by ABCA1. Closed in the default model.
- 8,11-eicosadienoic acid [extracellular] => 8,11-eicosadienoic acid [cytosol]. MAR00300, encoded by SLC27A6 or FABP3 or SLC27A1 or CD36 or SLC27A3 or FABP2 or FABP1 or FABP7 or FABP5 or SLC27A4 or FABP6 or FABP4 or FABP12 or FABP9. Closed in the default model.
- 8,11-eicosadienoic acid [cytosol] + ATP [cytosol] + H2O [cytosol] => 8,11-eicosadienoic acid [extracellular] + ADP [cytosol] + H+ [cytosol] + Pi [cytosol]. MAR00303, encoded by ABCA1. Closed in the default model.
- 9-eicosenoic acid [extracellular] => 9-eicosenoic acid [cytosol]. MAR00296, encoded by SLC27A6 or FABP3 or SLC27A1 or CD36 or SLC27A3 or FABP2 or FABP1 or FABP7 or FABP5 or SLC27A4 or FABP6 or FABP4 or FABP12 or FABP9. Closed in the default model.
- 9-eicosenoic acid [cytosol] + ATP [cytosol] + H2O [cytosol] => 9-eicosenoic acid [extracellular] + ADP [cytosol] + H+ [cytosol] + Pi [cytosol]. MAR00299, encoded by ABCA1.
- 9-heptadecylenic acid [extracellular] => 9-heptadecylenic acid [cytosol]. MAR00244, encoded by SLC27A6 or FABP3 or SLC27A1 or CD36 or SLC27A3 or FABP2 or FABP1 or FABP7 or FABP5 or SLC27A4 or FABP6 or FABP4 or FABP12 or FABP9. Closed in the default model.
- 9-heptadecylenic acid [cytosol] + ATP [cytosol] + H2O [cytosol] => 9-heptadecylenic acid [extracellular] + ADP [cytosol] + H+ [cytosol] + Pi [cytosol]. MAR00247, encoded by ABCA1. Closed in the default model.
- adrenic acid [extracellular] => adrenic acid [cytosol]. MAR00412, encoded by SLC27A6 or FABP3 or SLC27A1 or CD36 or SLC27A3 or FABP2 or FABP1 or FABP7 or FABP5 or SLC27A4 or FABP6 or FABP4 or FABP12 or FABP9. Closed in the default model.
- adrenic acid [cytosol] + ATP [cytosol] + H2O [cytosol] => ADP [cytosol] + adrenic acid [extracellular] + H+ [cytosol] + Pi [cytosol]. MAR00415, encoded by ABCA1.
- adrenic acid [extracellular] + Na+ [extracellular] => adrenic acid [cytosol] + Na+ [cytosol]. MAR08944 (EC 6.2.1.-), encoded by SLC27A6 or SLC27A1 or SLC27A3 or SLC27A4. MetaNetX MNXR99457. Closed in the default model.
- behenic acid [extracellular] => behenic acid [cytosol]. MAR00312, encoded by SLC27A6 or FABP3 or SLC27A1 or CD36 or SLC27A3 or FABP2 or FABP1 or FABP7 or FABP5 or SLC27A4 or FABP6 or FABP4 or FABP12 or FABP9.
- ATP [cytosol] + behenic acid [cytosol] + H2O [cytosol] => ADP [cytosol] + behenic acid [extracellular] + H+ [cytosol] + Pi [cytosol]. MAR00317, encoded by ABCA1. Closed in the default model.
- cerotic acid [extracellular] => cerotic acid [cytosol]. MAR00340, encoded by SLC27A6 or FABP3 or SLC27A1 or CD36 or SLC27A3 or FABP2 or FABP1 or FABP7 or FABP5 or SLC27A4 or FABP6 or FABP4 or FABP12 or FABP9.
- ATP [cytosol] + cerotic acid [cytosol] + H2O [cytosol] => ADP [cytosol] + cerotic acid [extracellular] + H+ [cytosol] + Pi [cytosol]. MAR00343, encoded by ABCA1. Closed in the default model.
- cis-cetoleic acid [extracellular] => cis-cetoleic acid [cytosol]. MAR00322, encoded by SLC27A6 or FABP3 or SLC27A1 or CD36 or SLC27A3 or FABP2 or FABP1 or FABP7 or FABP5 or SLC27A4 or FABP6 or FABP4 or FABP12 or FABP9. Closed in the default model.
- ATP [cytosol] + cis-cetoleic acid [cytosol] + H2O [cytosol] => ADP [cytosol] + cis-cetoleic acid [extracellular] + H+ [cytosol] + Pi [cytosol]. MAR00325, encoded by ABCA1.
- cis-erucic acid [extracellular] => cis-erucic acid [cytosol]. MAR00318, encoded by SLC27A6 or FABP3 or SLC27A1 or CD36 or SLC27A3 or FABP2 or FABP1 or FABP7 or FABP5 or SLC27A4 or FABP6 or FABP4 or FABP12 or FABP9.
- ATP [cytosol] + cis-erucic acid [cytosol] + H2O [cytosol] => ADP [cytosol] + cis-erucic acid [extracellular] + H+ [cytosol] + Pi [cytosol]. MAR00321, encoded by ABCA1. Closed in the default model.
- cis-gondoic acid [extracellular] => cis-gondoic acid [cytosol]. MAR00292, encoded by SLC27A6 or FABP3 or SLC27A1 or CD36 or SLC27A3 or FABP2 or FABP1 or FABP7 or FABP5 or SLC27A4 or FABP6 or FABP4 or FABP12 or FABP9. Closed in the default model.
- ATP [cytosol] + cis-gondoic acid [cytosol] + H2O [cytosol] => ADP [cytosol] + cis-gondoic acid [extracellular] + H+ [cytosol] + Pi [cytosol]. MAR00295, encoded by ABCA1.
- ATP [cytosol] + cis-gondoic acid [extracellular] + H2O [cytosol] => ADP [cytosol] + cis-gondoic acid [cytosol] + H+ [cytosol] + Pi [cytosol]. Transport of 11-Cis-Eicosenoate, Active, encoded by SLC27A5 or SLC27A6 or SLC27A1 or SLC27A2 or SLC27A3 or SLC27A4. PMID 16868315, 17901542, 16357361, 17495600. Closed in the default model.
- cis-vaccenic acid [extracellular] => cis-vaccenic acid [cytosol]. MAR00258, encoded by SLC27A6 or FABP3 or SLC27A1 or CD36 or SLC27A3 or FABP2 or FABP1 or FABP7 or FABP5 or SLC27A4 or FABP6 or FABP4 or FABP12 or FABP9. Closed in the default model.
- ATP [cytosol] + cis-vaccenic acid [cytosol] + H2O [cytosol] => ADP [cytosol] + cis-vaccenic acid [extracellular] + H+ [cytosol] + Pi [cytosol]. MAR00261, encoded by ABCA1.
- DHA [extracellular] => DHA [cytosol]. MAR00376, encoded by SLC27A6 or FABP3 or SLC27A1 or CD36 or SLC27A3 or FABP2 or FABP1 or FABP7 or FABP5 or SLC27A4 or FABP6 or FABP4 or FABP12 or FABP9. Closed in the default model.
- ATP [cytosol] + DHA [cytosol] + H2O [cytosol] => ADP [cytosol] + DHA [extracellular] + H+ [cytosol] + Pi [cytosol]. MAR00379, encoded by ABCA1.
- DHA [extracellular] + Na+ [extracellular] => DHA [cytosol] + Na+ [cytosol]. MAR08945 (EC 6.2.1.-), encoded by SLC27A6 or SLC27A1 or SLC27A3 or SLC27A4. MetaNetX MNXR99458. Closed in the default model.
- DPA [extracellular] => DPA [cytosol]. MAR00364, encoded by SLC27A6 or FABP3 or SLC27A1 or CD36 or SLC27A3 or FABP2 or FABP1 or FABP7 or FABP5 or SLC27A4 or FABP6 or FABP4 or FABP12 or FABP9. Closed in the default model.
- ATP [cytosol] + DPA [cytosol] + H2O [cytosol] => ADP [cytosol] + DPA [extracellular] + H+ [cytosol] + Pi [cytosol]. MAR00367, encoded by ABCA1.
- eicosanoate [extracellular] => eicosanoate [cytosol]. MAR00282, encoded by SLC27A6 or FABP3 or SLC27A1 or CD36 or SLC27A3 or FABP2 or FABP1 or FABP7 or FABP5 or SLC27A4 or FABP6 or FABP4 or FABP12 or FABP9. Closed in the default model.
- ATP [cytosol] + eicosanoate [cytosol] + H2O [cytosol] => ADP [cytosol] + eicosanoate [extracellular] + H+ [cytosol] + Pi [cytosol]. MAR00287, encoded by ABCA1.
- eicosanoate [extracellular] + Na+ [extracellular] => eicosanoate [cytosol] + Na+ [cytosol]. MAR08942 (EC 6.2.1.-), encoded by SLC27A6 or SLC27A1 or SLC27A3 or SLC27A4. MetaNetX MNXR99455. Closed in the default model.
- ATP [cytosol] + CoA [cytosol] + eicosanoate [extracellular] => AMP [cytosol] + eicosanoyl-CoA [cytosol] + PPi [cytosol]. Uptake of Arachidate, no gene assigned. PMID 10518211, 20086080, 12856180, 26635907. Rhea 46209, 46208; MetaNetX MNXR95919. Closed in the default model.
- eicosanoyl-CoA [cytosol] <=> eicosanoyl-CoA [peroxisome]. Fatty Acid Intracellular Transport, no gene assigned. MetaNetX MNXR95914.
- elaidate [extracellular] => elaidate [cytosol]. MAR00266, encoded by SLC27A6 or FABP3 or SLC27A1 or CD36 or SLC27A3 or FABP2 or FABP1 or FABP7 or FABP5 or SLC27A4 or FABP6 or FABP4 or FABP12 or FABP9. PMID 12856180, 12883891, 11023036, 1554704, 18021224, 4553030, 793184, 8725559, 8781017, 12739169. MetaNetX MNXR97915. Closed in the default model.
- ATP [cytosol] + elaidate [cytosol] + H2O [cytosol] => ADP [cytosol] + elaidate [extracellular] + H+ [cytosol] + Pi [cytosol]. MAR00269, encoded by ABCA1. PMID 16858612. MetaNetX MNXR105491.
- EPA [extracellular] => EPA [cytosol]. MAR00360, encoded by SLC27A6 or FABP3 or SLC27A1 or CD36 or SLC27A3 or FABP2 or FABP1 or FABP7 or FABP5 or SLC27A4 or FABP6 or FABP4 or FABP12 or FABP9.
- ATP [cytosol] + EPA [cytosol] + H2O [cytosol] => ADP [cytosol] + EPA [extracellular] + H+ [cytosol] + Pi [cytosol]. MAR00363, encoded by ABCA1. Closed in the default model.
- EPA [cytosol] <=> EPA [peroxisome]. MAR02575, no gene assigned.
- EPA [cytosol] <=> EPA [nucleus]. MAR02564, no gene assigned.
- EPA + H+ + NADPH + O2 => (18R)-HEPE + H2O + NADP+ in the cytosol. MAR02585 (EC 1.14.99.1), encoded by PTGS2 or PTGS1.
- (18R)-HEPE [cytosol] + ATP [cytosol] + H2O [cytosol] => ADP [cytosol] + H+ [cytosol] + Pi [cytosol] + (18R)-HEPE [extracellular]. Transport (ATP-Dependent) into Extracellular Space (EC 3.6.3.44), encoded by ABCC1 or ABCC4. PMID 18353444, 23945567.
- EPA [cytosol] <=> EPA [endoplasmic reticulum]. MAR02569, no gene assigned.
- henicosanoic acid [extracellular] => henicosanoic acid [cytosol]. MAR00308, encoded by SLC27A6 or FABP3 or SLC27A1 or CD36 or SLC27A3 or FABP2 or FABP1 or FABP7 or FABP5 or SLC27A4 or FABP6 or FABP4 or FABP12 or FABP9.
- ATP [cytosol] + H2O [cytosol] + henicosanoic acid [cytosol] => ADP [cytosol] + H+ [cytosol] + henicosanoic acid [extracellular] + Pi [cytosol]. MAR00311, encoded by ABCA1. Closed in the default model.
- lauric acid [extracellular] => lauric acid [cytosol]. MAR00187, encoded by SLC27A6 or FABP3 or SLC27A1 or CD36 or SLC27A3 or FABP2 or FABP1 or FABP7 or FABP5 or SLC27A4 or FABP6 or FABP4 or FABP12 or FABP9. PMID 12856180, 12883891, 11023036, 1554704, 18021224, 4553030, 793184, 8725559, 8781017, 12739169. MetaNetX MNXR97211. Closed in the default model.
- ATP [cytosol] + H2O [cytosol] + lauric acid [cytosol] => ADP [cytosol] + H+ [cytosol] + lauric acid [extracellular] + Pi [cytosol]. MAR00190, encoded by CA12 or CA2 or CA9 or CA14 or CA6 or CA1 or NAE1 or CA3 or ABCA1 or AP1G1 or CA4 or CA7 or CA5B or CA5A or CA8 or CA13. PMID 16858612. MetaNetX MNXR105499.
- lignocerate [extracellular] => lignocerate [cytosol]. MAR00330, encoded by SLC27A6 or FABP3 or SLC27A1 or CD36 or SLC27A3 or FABP2 or FABP1 or FABP7 or FABP5 or SLC27A4 or FABP6 or FABP4 or FABP12 or FABP9. PMID 12856180, 12883891, 11023036, 1554704, 18021224, 4553030, 793184, 8725559, 8781017, 12739169. MetaNetX MNXR101065. Closed in the default model.
- ATP [cytosol] + H2O [cytosol] + lignocerate [cytosol] => ADP [cytosol] + H+ [cytosol] + lignocerate [extracellular] + Pi [cytosol]. MAR00335, encoded by ABCA1. PMID 16858612. MetaNetX MNXR105494. Closed in the default model.
- lignocerate [extracellular] + Na+ [extracellular] => lignocerate [cytosol] + Na+ [cytosol]. MAR08946 (EC 6.2.1.-), encoded by SLC27A6 or SLC27A1 or SLC27A3 or SLC27A4. MetaNetX MNXR99459. Closed in the default model.
- ATP [cytosol] + CoA [cytosol] + lignocerate [extracellular] => AMP [cytosol] + PPi [cytosol] + tetracosanoyl-CoA [cytosol]. Lignocerate Transport by FATP, encoded by SLC27A1 or SLC27A2.
- tetracosanoyl-CoA [cytosol] <=> tetracosanoyl-CoA [peroxisome]. MAR03019, encoded by ABCD1.
- ATP [cytosol] + H2O [cytosol] + tetracosanoyl-CoA [cytosol] => ADP [cytosol] + H+ [cytosol] + Pi [cytosol] + tetracosanoyl-CoA [peroxisome]. Transport of Lignocericyl Coenzyme A from Cytosol to Peroxisome., encoded by ABCD1 and ABCD2. PMID 17039367, 11248239, 18854420. MetaNetX MNXR101061. Closed in the default model.
- linoleate [extracellular] => linoleate [cytosol]. MAR00396, encoded by SLC27A6 or FABP3 or SLC27A1 or CD36 or SLC27A3 or FABP2 or FABP1 or FABP7 or FABP5 or SLC27A4 or FABP6 or FABP4 or FABP12 or FABP9. PMID 12883891, 12856180, 11023036, 1554704, 18021224, 4553030, 793184, 8725559, 8781017, 12739169. MetaNetX MNXR101107.
- ATP [cytosol] + H2O [cytosol] + linoleate [cytosol] => ADP [cytosol] + H+ [cytosol] + linoleate [extracellular] + Pi [cytosol]. MAR00399, encoded by ABCA1. PMID 16858612. MetaNetX MNXR105490. Closed in the default model.
- ATP [cytosol] + CoA [cytosol] + linoleate [extracellular] => AMP [cytosol] + linoleoyl-CoA [cytosol] + PPi [cytosol]. Uptake of Linoleic Acid, encoded by SLC27A4. PMID 10518211, 20086080, 12856180, 26635907. MetaNetX MNXR101075. Closed in the default model.
- ATP [cytosol] + H2O [cytosol] + linoleoyl-CoA [cytosol] => ADP [cytosol] + H+ [cytosol] + linoleoyl-CoA [peroxisome] + Pi [cytosol]. MAR03013, encoded by IDH3G or PDZD4 or ABCD1 or SLC6A8 or PNCK or DUSP9 or SSR4 or SRPK3 or BCAP31 or PLXNB3 or L1CAM. PMID 18619829. MetaNetX MNXR106314.
- linoleoyl-CoA [cytosol] <=> linoleoyl-CoA [endoplasmic reticulum]. Transport Reaction (EC 2.3.1.15), no gene assigned. PMID 17466261. MetaNetX MNXR105455.
- margaric acid [extracellular] => margaric acid [cytosol]. MAR00236, encoded by SLC27A6 or FABP3 or SLC27A1 or CD36 or SLC27A3 or FABP2 or FABP1 or FABP7 or FABP5 or SLC27A4 or FABP6 or FABP4 or FABP12 or FABP9.
- ATP [cytosol] + H2O [cytosol] + margaric acid [cytosol] => ADP [cytosol] + H+ [cytosol] + margaric acid [extracellular] + Pi [cytosol]. MAR00239, encoded by ABCA1. Closed in the default model.
- mead acid [extracellular] => mead acid [cytosol]. MAR00304, encoded by SLC27A6 or FABP3 or SLC27A1 or CD36 or SLC27A3 or FABP2 or FABP1 or FABP7 or FABP5 or SLC27A4 or FABP6 or FABP4 or FABP12 or FABP9. Closed in the default model.
- ATP [cytosol] + H2O [cytosol] + mead acid [cytosol] => ADP [cytosol] + H+ [cytosol] + mead acid [extracellular] + Pi [cytosol]. MAR00307, encoded by ABCA1.
- myristic acid [extracellular] => myristic acid [cytosol]. MAR00195, encoded by SLC27A6 or FABP3 or SLC27A1 or CD36 or SLC27A3 or FABP2 or FABP1 or FABP7 or FABP5 or SLC27A4 or FABP6 or FABP4 or FABP12 or FABP9. PMID 12856180, 12883891, 11023036, 1554704, 18021224, 4553030, 793184, 8725559, 8781017, 12739169. Closed in the default model.
- ATP [cytosol] + H2O [cytosol] + myristic acid [cytosol] => ADP [cytosol] + H+ [cytosol] + myristic acid [extracellular] + Pi [cytosol]. MAR00198, encoded by ABCA1. PMID 16858612. MetaNetX MNXR105500.
- ATP [cytosol] + CoA [cytosol] + myristic acid [extracellular] => AMP [cytosol] + myristoyl-CoA [cytosol] + PPi [cytosol]. Uptake of Hexadecanoate, no gene assigned. PMID 10518211, 20086080, 12856180, 26635907. MetaNetX MNXR104970. Closed in the default model.
- SMCFA-blood-pool => 0.125 butyrate + 0.125 decanoic acid + 0.125 heptylic acid + 0.125 hexanoic acid + 0.125 nonanoic acid + 0.125 octanoic acid + 0.125 undecylic acid + 0.125 valeric acid in the extracellular. MAR00017, no gene assigned. Closed in the default model.
- decanoic acid [extracellular] <=> decanoic acid [cytosol]. MAR00179, encoded by SLC27A6 or FABP3 or SLC27A1 or CD36 or SLC27A3 or FABP2 or FABP1 or FABP7 or FABP5 or SLC27A4 or FABP6 or FABP4 or FABP12 or FABP9. PMID 12856180, 12883891, 11023036, 1554704, 18021224, 4553030, 793184, 8725559, 8781017, 12739169.
- ATP [cytosol] + decanoic acid [cytosol] + H2O [cytosol] => ADP [cytosol] + decanoic acid [extracellular] + H+ [cytosol] + Pi [cytosol]. ATP-Binding Cassette (ABC) Tcdb:3.A.1.211.1 (EC 1.3.1.27), encoded by ABCA1. PMID 16858612. MetaNetX MNXR105498. Closed in the default model.
- heptylic acid [extracellular] => heptylic acid [cytosol]. MAR00170, encoded by SLC27A6 or FABP3 or SLC27A1 or CD36 or SLC27A3 or FABP2 or FABP1 or FABP7 or FABP5 or SLC27A4 or FABP6 or FABP4 or FABP12 or FABP9. Closed in the default model.
- hexanoic acid [extracellular] <=> hexanoic acid [cytosol]. MAR00167, encoded by SLC27A6 or FABP3 or SLC27A1 or CD36 or SLC27A3 or FABP2 or FABP1 or FABP7 or FABP5 or SLC27A4 or FABP6 or FABP4 or FABP12 or FABP9.
- nonanoic acid [extracellular] <=> nonanoic acid [cytosol]. MAR00176, encoded by SLC27A6 or FABP3 or SLC27A1 or CD36 or SLC27A3 or FABP2 or FABP1 or FABP7 or FABP5 or SLC27A4 or FABP6 or FABP4 or FABP12 or FABP9.
- octanoic acid [extracellular] <=> octanoic acid [cytosol]. MAR00173, encoded by SLC27A6 or FABP3 or SLC27A1 or CD36 or SLC27A3 or FABP2 or FABP1 or FABP7 or FABP5 or SLC27A4 or FABP6 or FABP4 or FABP12 or FABP9.
- undecylic acid [extracellular] => undecylic acid [cytosol]. MAR00183, encoded by SLC27A6 or FABP3 or SLC27A1 or CD36 or SLC27A3 or FABP2 or FABP1 or FABP7 or FABP5 or SLC27A4 or FABP6 or FABP4 or FABP12 or FABP9. Closed in the default model.
- valeric acid [extracellular] <=> valeric acid [cytosol]. MAR00164, encoded by SLC27A6 or FABP3 or SLC27A1 or CD36 or SLC27A3 or FABP2 or FABP1 or FABP7 or FABP5 or SLC27A4 or FABP6 or FABP4 or FABP12 or FABP9.
- phytanic acid [extracellular] => phytanic acid [cytosol]. MAR00440, no gene assigned.
- phytanic acid [cytosol] => phytanic acid [peroxisome]. MAR03478, no gene assigned. Closed in the default model.
- ATP [cytosol] + bile-PC pool [cytosol] + H2O [cytosol] => ADP [cytosol] + bile-PC pool [extracellular] + H+ [cytosol] + Pi [cytosol]. MAR00470, encoded by ABCB4. PMID 12663868, 16622704, 17404808. MetaNetX MNXR102419. Closed in the default model.
- glucosylceramide pool [cytosol] <=> glucosylceramide pool [extracellular]. MAR00770, encoded by GLTP.
- ATP [Golgi apparatus] + glucosylceramide pool [extracellular] + H2O [Golgi apparatus] => ADP [Golgi apparatus] + glucosylceramide pool [Golgi apparatus] + H+ [Golgi apparatus] + Pi [Golgi apparatus]. Endocytosis of Glucosylceramide, no gene assigned. Closed in the default model.
- glucosylceramide pool [Golgi apparatus] => glucosylceramide pool [extracellular]. Vesicle Transport of Glucosylceramide from Golgi to Extracellular, no gene assigned. Closed in the default model.
- ATP [lysosome] + glucosylceramide pool [extracellular] + H2O [lysosome] => ADP [lysosome] + glucosylceramide pool [lysosome] + H+ [lysosome] + Pi [lysosome]. Endocytosis of Glucosylceramide, no gene assigned. Closed in the default model.
- glucosylceramide pool [cytosol] <=> glucosylceramide pool [lysosome]. MAR00769, no gene assigned.
- sphingosine-1-phosphate [cytosol] <=> sphingosine-1-phosphate [extracellular]. MAR00782, no gene assigned. MetaNetX MNXR100152.
- D-lactate [extracellular] + H+ [extracellular] => D-lactate [cytosol] + H+ [cytosol]. MAR03858, encoded by SLC16A8 or SLC16A6 or SLC16A7 or SLC16A3 or SLC16A1 or SLC16A4 or SLC16A5.
- D-lactate [cytosol] + H+ [cytosol] <=> D-lactate [mitochondria] + H+ [mitochondria]. MAR08513, encoded by SLC16A1. MetaNetX MNXR97503.
- O2- [cytosol] => O2- [extracellular]. MAR03959, no gene assigned. MetaNetX MNXR102089. Closed in the default model.
- ATP + H2O => ADP + H+ + Pi in the cytosol. MAR03964, no gene assigned. Rhea 13066, 13065; KEGG R00086. Closed in the default model.
- pyridoxal [cytosol] <=> pyridoxal [extracellular]. MAR04062, no gene assigned. PMID 14977409, 4469603. Rhea 28465, 28462; MetaNetX MNXR103370.
- pyridoxal-phosphate [cytosol] <=> pyridoxal-phosphate [extracellular]. MAR04063, no gene assigned. PMID 14977409. MetaNetX MNXR103359.
- xanthurenate [cytosol] <=> xanthurenate [extracellular]. MAR04249, no gene assigned. PMID 18124509, 6027578. MetaNetX MNXR105432.
- methylimidazoleacetic acid [cytosol] <=> methylimidazoleacetic acid [extracellular]. MAR04432, no gene assigned. MetaNetX MNXR94920.
- adenine [cytosol] <=> adenine [extracellular]. MAR04847, encoded by SLC29A2. PMID 12838422, 168203, 3728675, 8438778, 12006583, 14747464, 16595656, 17187757, 17279066, 6778226, 7479738, 7419607, 1260500. MetaNetX MNXR95445.
- hypoxanthine [cytosol] <=> hypoxanthine [extracellular]. MAR04848, encoded by SLC29A2. PMID 12838422, 168203, 3728675, 8438778, 12006583, 14747464, 16595656, 17187757, 17279066, 6778226, 7479738, 7419607, 1260500. MetaNetX MNXR100749.
- NH3 [cytosol] <=> NH3 [extracellular]. MAR04873, encoded by RHAG. PMID 3888072. MetaNetX MNXR101951.
- uracil [cytosol] <=> uracil [extracellular]. MAR04882, encoded by SLC29A2. PMID 12838422, 168203, 3728675, 8438778, 12006583, 14747464, 16595656, 17187757, 17279066, 6778226, 7479738, 7419607, 1260500. Rhea 27320, 27318; MetaNetX MNXR105147.
- H2O [cytosol] <=> H2O [extracellular]. MAR04885, encoded by AQP6 or SLC5A1 or AQP8 or AQP10 or AQP5 or AQP7 or AQP3 or AQP2 or AQP4 or AQP1 or AQP7B. PMID 3888072, 4684694. Rhea 29670, 29667; MetaNetX MNXR98641.
- O2 [cytosol] <=> O2 [extracellular]. MAR04896, no gene assigned. MetaNetX MNXR102090.
- 3 Na+ [extracellular] + Pi [extracellular] => 3 Na+ [cytosol] + Pi [cytosol]. MAR04910, encoded by SLC17A2 or SLC17A3 or SLC17A1 or SLC34A1 or SLC17A4 or SLC34A2. PMID 12750889, 12759754, 12806205, 12811560. MetaNetX MNXR102874. Closed in the default model.
- 3 Na+ [extracellular] + 2 Pi [extracellular] => 3 Na+ [cytosol] + 2 Pi [cytosol]. MAR04911, encoded by SLC20A1 or SLC20A2. MetaNetX MNXR102875. Closed in the default model.
- 2 Na+ [extracellular] + Pi [extracellular] => 2 Na+ [cytosol] + Pi [cytosol]. MAR04912, encoded by SLC20A1 or SLC20A2 or SLC34A3. MetaNetX MNXR102876. Closed in the default model.
- CO2 [cytosol] <=> CO2 [extracellular]. MAR04919, no gene assigned. PMID 3888072, 911815. MetaNetX MNXR96810.
- 3 Na+ [extracellular] + succinate [extracellular] => 3 Na+ [cytosol] + succinate [cytosol]. MAR04938, encoded by SLC13A3. PMID 12739168, 12915942. MetaNetX MNXR104625. Closed in the default model.
- 2 Na+ [extracellular] + succinate [extracellular] => 2 Na+ [cytosol] + succinate [cytosol]. MAR04939, encoded by SLC13A2. MetaNetX MNXR104624.
- UTP [cytosol] <=> UTP [extracellular]. MAR04947, no gene assigned. PMID 179827, 9305892. MetaNetX MNXR105176.
- acetaldehyde [cytosol] <=> acetaldehyde [extracellular]. MAR04948, no gene assigned. MetaNetX MNXR95212.
- urea [cytosol] <=> urea [extracellular]. MAR04949, encoded by AQP9 or SLC14A2 or SLC14A1. PMID 10505683, 10747366, 11546670, 12571750, 12856182, 8514890, 9124577. Rhea 32802, 32799; MetaNetX MNXR105156.
- nicotinamide [cytosol] <=> nicotinamide [extracellular]. MAR04969, no gene assigned. PMID 17928533. MetaNetX MNXR101918.
- thymine [cytosol] => thymine [extracellular]. MAR04980, encoded by SLC29A2. PMID 12838422, 168203, 3728675, 8438778, 12006583, 14747464, 16595656, 17187757, 17279066, 6778226, 7479738, 7419607, 1260500. MetaNetX MNXR104853. Closed in the default model.

Subsystem: Transport reactions